Propanoate metabolism in Gardnerella vaginalis 409-05
Subsystem of 553190.4 (emmamglass/Gardnerella_Pangenome), a genome-scale metabolic model of Gardnerella vaginalis 409-05. It holds 4 reactions and 4 genes.
The model file names no subsystems; reactions are grouped by the subsystem or pathway that their identifiers have in BiGG, VMH, KEGG or MetaCyc, so a group may be only a fragment of its pathway.
Gene identifiers with a prefix, such as gva:HMPREF0424_0623, appear to be sequence matches in KEGG and can belong to other species.

- Propionate + ATP <-> Propionyl phosphate + ADP in the cytosol. ATP:propanoate phosphotransferase (EC 2.7.2.1, 2.7.2.15), encoded by gva:HMPREF0424_0623.
- Phosphate + Propionyl-CoA <-> CoA + Propionyl phosphate in the cytosol. PTAALT-RXN (EC 2.3.1.-, 2.3.1.222, 2.3.1.8), encoded by gva:HMPREF0424_0624.
- 2-Hydroxybutyrate + NAD <-> NADH + H+ + 2-Oxobutyrate in the cytosol. 2-Hydroxybutyrate:NAD+ oxidoreductase (EC 1.1.1.27), encoded by gva:HMPREF0424_0663.
- CoA + 2-Oxobutyrate <-> Propionyl-CoA + Formate in the cytosol. 2-Oxobutanoate formate lyase (EC 2.3.1.-, 2.3.1.54), encoded by gva:HMPREF0424_0886.

Genes: gva:HMPREF0424_0623, gva:HMPREF0424_0886, gva:HMPREF0424_0624, gva:HMPREF0424_0663